A KEGG organism pathway
Organism: Pseudomonas putida GB-1 (Prokaryotes > Bacteria > other Gammaproteobacteria > Pseudomonas)
Genes are placed on KEGG's reference pathway by orthology. The organism may not use every step.

[Reaction sequence 1 (genes listed for only part of it)]
1. Lycopene => gamma-Carotene. Reaction R05341. No gene is listed for this step.
2. gamma-Carotene => beta-Carotene. Reaction R03824. No gene is listed for this step.
3. beta-Carotene => beta-Cryptoxanthin. beta-Carotene + 2 Reduced ferredoxin + H+ + Oxygen <=> beta-Cryptoxanthin + 2 Oxidized ferredoxin + H2O (R07558, EC 1.14.15.24). Catalysed by beta-carotene 3-hydroxylase: PputGB1_2647.
4. beta-Cryptoxanthin => Zeaxanthin. beta-Cryptoxanthin + 2 Reduced ferredoxin + H+ + Oxygen <=> Zeaxanthin + 2 Oxidized ferredoxin + H2O (R07559, EC 1.14.15.24). Catalysed by beta-carotene 3-hydroxylase: PputGB1_2647.

[Further reactions]
  alpha-Carotene => Zeinoxanthin. alpha-Carotene + 2 Reduced ferredoxin + H+ + Oxygen <=> Zeinoxanthin + 2 Oxidized ferredoxin + H2O (R07530, EC 1.14.15.24). Catalysed by beta-carotene 3-hydroxylase: PputGB1_2647.
  Canthaxanthin => Phoenicoxanthin. Canthaxanthin + 2 Reduced ferredoxin + H+ + Oxygen <=> Phoenicoxanthin + 2 Oxidized ferredoxin + H2O (R07568, EC 1.14.15.24). Catalysed by beta-carotene 3-hydroxylase: PputGB1_2647.
  Phoenicoxanthin => Astaxanthin. Phoenicoxanthin + 2 Reduced ferredoxin + H+ + Oxygen <=> Astaxanthin + 2 Oxidized ferredoxin + H2O (R07572, EC 1.14.15.24). Catalysed by beta-carotene 3-hydroxylase: PputGB1_2647.
  alpha-Cryptoxanthin => Lutein. alpha-Cryptoxanthin + 2 Reduced ferredoxin + H+ + Oxygen <=> Lutein + 2 Oxidized ferredoxin + H2O (R07851, EC 1.14.15.24). Catalysed by beta-carotene 3-hydroxylase: PputGB1_2647.
  Echinenone => 3'-Hydroxyechinenone. Echinenone + 2 Reduced ferredoxin + H+ + Oxygen <=> 3'-Hydroxyechinenone + 2 Oxidized ferredoxin + H2O (R07561, EC 1.14.15.24). Catalysed by beta-carotene 3-hydroxylase: PputGB1_2647.
  3'-Hydroxyechinenone => Adonixanthin. 3'-Hydroxyechinenone + 2 Reduced ferredoxin + H+ + Oxygen <=> Adonixanthin + 2 Oxidized ferredoxin + H2O (R07569, EC 1.14.15.24). Catalysed by beta-carotene 3-hydroxylase: PputGB1_2647.
  Echinenone => 3-Hydroxyechinenone. Echinenone + 2 Reduced ferredoxin + H+ + Oxygen <=> 3-Hydroxyechinenone + 2 Oxidized ferredoxin + H2O (R07562, EC 1.14.15.24). Catalysed by beta-carotene 3-hydroxylase: PputGB1_2647.
  3-Hydroxyechinenone => Adonixanthin. 3-Hydroxyechinenone + 2 Reduced ferredoxin + H+ + Oxygen <=> Adonixanthin + 2 Oxidized ferredoxin + H2O (R07570, EC 1.14.15.24). Catalysed by beta-carotene 3-hydroxylase: PputGB1_2647.

Name of this pathway: Carotenoid biosynthesis - Pseudomonas putida GB-1
KEGG pathway ppg00906
Class: Metabolism > Metabolism of terpenoids and polyketides
